A KEGG organism pathway
Organism: Polaribacter haliotis (Prokaryotes > Bacteria > Bacteroidota > Polaribacter)
Derived from the reference map by orthology, which does not show that the pathway is active here.

Reaction sequence 1:
1) L-Glutamate => L-Glutamyl-tRNA(Glu). tRNA(Glu) + L-Glutamate + ATP <=> L-Glutamyl-tRNA(Glu) + Diphosphate + AMP (R05578, EC 6.1.1.17). Catalysed by glutamyl-tRNA synthetase: H9I45_10665.
2) L-Glutamyl-tRNA(Glu) => (S)-4-Amino-5-oxopentanoate. L-Glutamyl-tRNA(Glu) + NADPH + H+ <=> (S)-4-Amino-5-oxopentanoate + tRNA(Glu) + NADP+ (R04109, EC 1.2.1.70). Catalysed by glutamyl-tRNA reductase: hemA (H9I45_05570).
3) (S)-4-Amino-5-oxopentanoate => 5-Aminolevulinate. 5-Aminolevulinate <=> (S)-4-Amino-5-oxopentanoate (R02272, EC 5.4.3.8). Catalysed by glutamate-1-semialdehyde 2,1-aminomutase: hemL (H9I45_05555).
4) 5-Aminolevulinate => Porphobilinogen. 2 5-Aminolevulinate <=> Porphobilinogen + 2 H2O (R00036, EC 4.2.1.24). Catalysed by porphobilinogen synthase: hemB (H9I45_05560).
5) Porphobilinogen => Hydroxymethylbilane. 4 Porphobilinogen + H2O <=> Hydroxymethylbilane + 4 Ammonia (R00084, EC 2.5.1.61). Catalysed by hydroxymethylbilane synthase: hemC (H9I45_05565).
6) Hydroxymethylbilane => Uroporphyrinogen III. Hydroxymethylbilane <=> Uroporphyrinogen III + H2O (R03165, EC 4.2.1.75). Catalysed by uroporphyrinogen-III synthase: H9I45_11320.
7) Uroporphyrinogen III => Coproporphyrinogen III. Uroporphyrinogen III <=> Coproporphyrinogen III + 4 CO2 (R03197, EC 4.1.1.37). Catalysed by uroporphyrinogen decarboxylase: hemE (H9I45_05550).
8) Coproporphyrinogen III => Protoporphyrinogen IX. Coproporphyrinogen III + Oxygen <=> Protoporphyrinogen IX + 2 CO2 + 2 H2O (R03220, EC 1.3.3.3). Catalysed by coproporphyrinogen III oxidase: hemF (H9I45_05545). Alternatively: Coproporphyrinogen III + 2 S-Adenosyl-L-methionine <=> Protoporphyrinogen IX + 2 CO2 + 2 L-Methionine + 2 5'-Deoxyadenosine (R06895, EC 1.3.98.3). Catalysed by oxygen-independent coproporphyrinogen III oxidase: hemN (H9I45_07680).
9) Protoporphyrinogen IX => Protoporphyrin. Protoporphyrinogen IX + 3 Acceptor <=> Protoporphyrin + 3 Reduced acceptor (R12605, EC 1.3.99.-). Catalysed by protoporphyrinogen IX oxidase: H9I45_05590.
10) Protoporphyrin => Heme. Protoporphyrin + Fe2+ <=> Heme + 2 H+ (R00310, EC 4.98.1.1). Catalysed by protoporphyrin/coproporphyrin ferrochelatase: hemH (H9I45_05585).

Reaction sequence 2:
1) L-Tryptophan => L-Formylkynurenine. L-Tryptophan + Oxygen <=> L-Formylkynurenine (R00678, EC 1.13.11.11). Catalysed by tryptophan 2,3-dioxygenase: H9I45_12075.
2) L-Formylkynurenine => L-Kynurenine. L-Formylkynurenine + H2O <=> Formate + L-Kynurenine (R01959, EC 3.5.1.9). Catalysed by arylformamidase: H9I45_13420.
3) L-Kynurenine => 3-Hydroxy-L-kynurenine. L-Kynurenine + Oxygen + NADPH + H+ <=> 3-Hydroxy-L-kynurenine + NADP+ + H2O (R01960, EC 1.14.13.9). Catalysed by kynurenine 3-monooxygenase: H9I45_07200.
4) 3-Hydroxy-L-kynurenine => 3-Hydroxyanthranilate. 3-Hydroxy-L-kynurenine + H2O <=> 3-Hydroxyanthranilate + L-Alanine (R02668, EC 3.7.1.3). Catalysed by kynureninase: kynU (H9I45_07205).
5) 3-Hydroxyanthranilate => 2-Amino-3-carboxymuconate semialdehyde. 3-Hydroxyanthranilate + Oxygen <=> 2-Amino-3-carboxymuconate semialdehyde (R02665, EC 1.13.11.6). Catalysed by 3-hydroxyanthranilate 3,4-dioxygenase: H9I45_07165.
6) 2-Amino-3-carboxymuconate semialdehyde => Quinolinate. Quinolinate + H2O <=> 2-Amino-3-carboxymuconate semialdehyde (R04293). Non-enzymatic.
7) Quinolinate => Nicotinate D-ribonucleotide. Nicotinate D-ribonucleotide + Diphosphate + CO2 <=> Quinolinate + 5-Phospho-alpha-D-ribose 1-diphosphate (R03348, EC 2.4.2.19). Catalysed by nicotinate-nucleotide pyrophosphorylase (carboxylating): nadC (H9I45_01110).
8) Nicotinate D-ribonucleotide => Deamino-NAD+. ATP + Nicotinate D-ribonucleotide <=> Diphosphate + Deamino-NAD+ (R03005, EC 2.7.7.18). Catalysed by nicotinate-nucleotide adenylyltransferase: H9I45_11985.
9) Deamino-NAD+ => NAD+. ATP + Deamino-NAD+ + Ammonia <=> AMP + Diphosphate + NAD+ (R00189, EC 6.3.1.5). Catalysed by NAD+ synthase: nadE (H9I45_08640).

Reaction sequence 3:
1) UMP <=> UDP. ATP + UMP <=> ADP + UDP (R00158, EC 2.7.4.22). Catalysed by uridylate kinase: H9I45_09595.
2) UDP <=> UTP. ATP + UDP <=> ADP + UTP (R00156, EC 2.7.4.6). Catalysed by nucleoside-diphosphate kinase: H9I45_01775.
3) UTP => CTP. ATP + UTP + Ammonia <=> ADP + Orthophosphate + CTP (R00571, EC 6.3.4.2). Catalysed by CTP synthase: H9I45_04865. Alternatively: ATP + UTP + L-Glutamine + H2O <=> ADP + Orthophosphate + CTP + L-Glutamate (R00573, EC 6.3.4.2). Catalysed by CTP synthase: H9I45_04865.
4) CTP <=> CDP. ATP + CDP <=> ADP + CTP (R00570, EC 2.7.4.6). Catalysed by nucleoside-diphosphate kinase: H9I45_01775.

Reaction sequence 4:
1) Pantothenate => D-4'-Phosphopantothenate. ATP + Pantothenate <=> ADP + D-4'-Phosphopantothenate (R03018, EC 2.7.1.33). Catalysed by type III pantothenate kinase: H9I45_14490.
2) D-4'-Phosphopantothenate => (R)-4'-Phosphopantothenoyl-L-cysteine. CTP + D-4'-Phosphopantothenate + L-Cysteine <=> CMP + Diphosphate + (R)-4'-Phosphopantothenoyl-L-cysteine (R04231, EC 6.3.2.5). Catalysed by phosphopantothenoylcysteine decarboxylase / phosphopantothenate---cysteine ligase: coaBC (H9I45_16200).
3) (R)-4'-Phosphopantothenoyl-L-cysteine => Pantetheine 4'-phosphate. (R)-4'-Phosphopantothenoyl-L-cysteine <=> Pantetheine 4'-phosphate + CO2 (R03269, EC 4.1.1.36). Catalysed by phosphopantothenoylcysteine decarboxylase / phosphopantothenate---cysteine ligase: coaBC.
4) Pantetheine 4'-phosphate => Dephospho-CoA. ATP + Pantetheine 4'-phosphate <=> Diphosphate + Dephospho-CoA (R03035, EC 2.7.7.3). Catalysed by pantetheine-phosphate adenylyltransferase: coaD (H9I45_06920).
5) Dephospho-CoA => CoA. ATP + Dephospho-CoA <=> ADP + CoA (R00130, EC 2.7.1.24). Catalysed by dephospho-CoA kinase: H9I45_03940.

Reaction sequence 5:
1) IMP => N6-(1,2-Dicarboxyethyl)-AMP. GTP + IMP + L-Aspartate <=> GDP + Orthophosphate + N6-(1,2-Dicarboxyethyl)-AMP (R01135, EC 6.3.4.4). Catalysed by adenylosuccinate synthase: H9I45_02305.
2) N6-(1,2-Dicarboxyethyl)-AMP => AMP. N6-(1,2-Dicarboxyethyl)-AMP <=> Fumarate + AMP (R01083, EC 4.3.2.2). Catalysed by adenylosuccinate lyase: purB (H9I45_01645).
3) AMP => ADP. ATP + AMP <=> 2 ADP (R00127, EC 2.7.4.3). Catalysed by adenylate kinase: H9I45_14010.
4) ADP => ATP. ATP + NDP <=> ADP + Nucleoside triphosphate (R00331, EC 2.7.4.6). Catalysed by nucleoside-diphosphate kinase: H9I45_01775.

Reaction sequence 6:
1) Tetrahydrofolate => 5,10-Methylenetetrahydrofolate. 5,10-Methylenetetrahydrofolate + Glycine + H2O <=> Tetrahydrofolate + L-Serine (R00945, EC 2.1.2.1). Catalysed by glycine hydroxymethyltransferase: H9I45_02415.
2) 5,10-Methylenetetrahydrofolate <=> 5,10-Methenyltetrahydrofolate. 5,10-Methylenetetrahydrofolate + NADP+ <=> 5,10-Methenyltetrahydrofolate + NADPH (R01220, EC 1.5.1.5). Catalysed by methylenetetrahydrofolate dehydrogenase (NADP+) / methenyltetrahydrofolate cyclohydrolase: folD (H9I45_01580).
3) 5,10-Methenyltetrahydrofolate <=> 10-Formyltetrahydrofolate. 5,10-Methenyltetrahydrofolate + H2O <=> 10-Formyltetrahydrofolate + H+ (R01655, EC 3.5.4.9). Catalysed by methylenetetrahydrofolate dehydrogenase (NADP+) / methenyltetrahydrofolate cyclohydrolase: folD.
4) 10-Formyltetrahydrofolate => Tetrahydrofolate. Tetrahydrofolate + Formate + ATP <=> ADP + Orthophosphate + 10-Formyltetrahydrofolate (R00943, EC 6.3.4.3). Catalysed by formate--tetrahydrofolate ligase: H9I45_14025.

Reaction sequence 7:
1) Octanoyl-[acp] => [Lipoyl-carrier protein E2]-N6-octanoyl-L-lysine. Octanoyl-[acp] + Lipoyl-carrier protein E2 <=> [Lipoyl-carrier protein E2]-N6-octanoyl-L-lysine + Acyl-carrier protein (R12427, EC 2.3.1.181). Catalysed by lipoyl(octanoyl) transferase: lipB (H9I45_08425).
2) [Lipoyl-carrier protein E2]-N6-octanoyl-L-lysine => Enzyme N6-(dihydrolipoyl)lysine. [Lipoyl-carrier protein E2]-N6-octanoyl-L-lysine + [Fe-S] cluster scaffold protein carrying a [4Fe-4S]2+ cluster + 2 S-Adenosyl-L-methionine + 2 Reduced [2Fe-2S] ferredoxin + 8 H+ <=> Enzyme N6-(dihydrolipoyl)lysine + [Fe-S] cluster scaffold protein + 2 Hydrogen sulfide + 4 Fe2+ + 2 L-Methionine + 2 5'-Deoxyadenosine + 2 Oxidized [2Fe-2S] ferredoxin (R12423, EC 2.8.1.8). Catalysed by lipoyl synthase: lipA (H9I45_04430).
3) From the substrate of step 1: Octanoyl-[acp] => [Glycine cleavage system H]-N6-octanoyl-L-lysine. Octanoyl-[acp] + Glycine cleavage system H <=> [Glycine cleavage system H]-N6-octanoyl-L-lysine + Acyl-carrier protein (R12428, EC 2.3.1.181). Catalysed by lipoyl(octanoyl) transferase: lipB.
4) [Glycine cleavage system H]-N6-octanoyl-L-lysine => Dihydrolipoylprotein. [Glycine cleavage system H]-N6-octanoyl-L-lysine + [Fe-S] cluster scaffold protein carrying a [4Fe-4S]2+ cluster + 2 S-Adenosyl-L-methionine + 2 Reduced [2Fe-2S] ferredoxin + 8 H+ <=> Dihydrolipoylprotein + [Fe-S] cluster scaffold protein + 2 Hydrogen sulfide + 4 Fe2+ + 2 L-Methionine + 2 5'-Deoxyadenosine + 2 Oxidized [2Fe-2S] ferredoxin (R12424, EC 2.8.1.8). Catalysed by lipoyl synthase: lipA.

Reaction sequence 8 (genes listed for only part of it):
1) GTP => 2,5-Diamino-6-(5-phospho-D-ribosylamino)pyrimidin-4(3H)-one. GTP + 4 H2O <=> Formate + 2,5-Diamino-6-(5-phospho-D-ribosylamino)pyrimidin-4(3H)-one + 2 Orthophosphate (R00425, EC 3.5.4.25). Catalysed by GTP cyclohydrolase II: H9I45_08820; 3,4-dihydroxy 2-butanone 4-phosphate synthase / GTP cyclohydrolase II: ribB (H9I45_04095).
2) 2,5-Diamino-6-(5-phospho-D-ribosylamino)pyrimidin-4(3H)-one => 5-Amino-6-(5'-phosphoribosylamino)uracil. 2,5-Diamino-6-(5-phospho-D-ribosylamino)pyrimidin-4(3H)-one + H2O <=> 5-Amino-6-(5'-phosphoribosylamino)uracil + Ammonia (R03459, EC 3.5.4.26). Catalysed by diaminohydroxyphosphoribosylaminopyrimidine deaminase / 5-amino-6-(5-phosphoribosylamino)uracil reductase: ribD (H9I45_16000).
3) 5-Amino-6-(5'-phosphoribosylamino)uracil => 5-Amino-6-(5'-phospho-D-ribitylamino)uracil. 5-Amino-6-(5'-phospho-D-ribitylamino)uracil + NADP+ <=> 5-Amino-6-(5'-phosphoribosylamino)uracil + NADPH + H+ (R03458, EC 1.1.1.193). Catalysed by diaminohydroxyphosphoribosylaminopyrimidine deaminase / 5-amino-6-(5-phosphoribosylamino)uracil reductase: ribD.
4) 5-Amino-6-(5'-phospho-D-ribitylamino)uracil => 5-Amino-6-(1-D-ribitylamino)uracil. Reaction R07280. No gene is listed for this step.
5) New starting compound: D-Ribulose 5-phosphate => L-3,4-Dihydroxybutan-2-one 4-phosphate. D-Ribulose 5-phosphate <=> L-3,4-Dihydroxybutan-2-one 4-phosphate + Formate (R07281, EC 4.1.99.12). Catalysed by 3,4-dihydroxy 2-butanone 4-phosphate synthase / GTP cyclohydrolase II: ribB.
6) 5-Amino-6-(1-D-ribitylamino)uracil + L-3,4-Dihydroxybutan-2-one 4-phosphate => 6,7-Dimethyl-8-(D-ribityl)lumazine. 5-Amino-6-(1-D-ribitylamino)uracil + L-3,4-Dihydroxybutan-2-one 4-phosphate <=> 6,7-Dimethyl-8-(D-ribityl)lumazine + 2 H2O + Orthophosphate (R04457, EC 2.5.1.78). Catalysed by 6,7-dimethyl-8-ribityllumazine synthase: H9I45_01750.
7) 6,7-Dimethyl-8-(D-ribityl)lumazine => Riboflavin. 2 6,7-Dimethyl-8-(D-ribityl)lumazine <=> Riboflavin + 5-Amino-6-(1-D-ribitylamino)uracil (R00066, EC 2.5.1.9). Catalysed by riboflavin synthase: H9I45_09000.
8) Riboflavin => FMN. ATP + Riboflavin <=> ADP + FMN (R00549, EC 2.7.1.26). Catalysed by riboflavin kinase / FMN adenylyltransferase: H9I45_10805.
9) FMN => FAD. ATP + FMN <=> Diphosphate + FAD (R00161, EC 2.7.7.2). Catalysed by riboflavin kinase / FMN adenylyltransferase: H9I45_10805.

Reaction sequence 9 (genes listed for only part of it):
1) Malonyl-[acyl-carrier protein] => Malonyl-[acp] methyl ester. Reaction R09543. No gene is listed for this step.
2) Malonyl-[acp] methyl ester => 3-Ketoglutaryl-[acp] methyl ester. Malonyl-[acp] methyl ester + Malonyl-[acyl-carrier protein] <=> 3-Ketoglutaryl-[acp] methyl ester + CO2 + Acyl-carrier protein (R10115, EC 2.3.1.179, 2.3.1.41). Catalysed by 3-oxoacyl-[acyl-carrier-protein] synthase I: H9I45_10390; 3-oxoacyl-[acyl-carrier-protein] synthase II: fabF (H9I45_11100).
3) 3-Ketoglutaryl-[acp] methyl ester => 3-Hydroxyglutaryl-[acp] methyl ester. 3-Ketoglutaryl-[acp] methyl ester + NADPH + H+ <=> 3-Hydroxyglutaryl-[acp] methyl ester + NADP+ (R10116, EC 1.1.1.100). Catalysed by 3-oxoacyl-[acyl-carrier protein] reductase: H9I45_00465, fabG (H9I45_03105), H9I45_06115, H9I45_07170.
4) 3-Hydroxyglutaryl-[acp] methyl ester => Enoylglutaryl-[acp] methyl ester. 3-Hydroxyglutaryl-[acp] methyl ester <=> Enoylglutaryl-[acp] methyl ester + H2O (R10117, EC 4.2.1.59). Catalysed by 3-hydroxyacyl-[acyl-carrier-protein] dehydratase: H9I45_10395.
5) Enoylglutaryl-[acp] methyl ester => Glutaryl-[acp] methyl ester. Enoylglutaryl-[acp] methyl ester + NADPH + H+ <=> Glutaryl-[acp] methyl ester + NADP+ (R10118, EC 1.3.1.10). Catalysed by enoyl-[acyl-carrier protein] reductase I: H9I45_16215.
6) Glutaryl-[acp] methyl ester => 3-Ketopimeloyl-[acp] methyl ester. Glutaryl-[acp] methyl ester + Malonyl-[acyl-carrier protein] <=> 3-Ketopimeloyl-[acp] methyl ester + CO2 + Acyl-carrier protein (R10119, EC 2.3.1.179, 2.3.1.41). Catalysed by 3-oxoacyl-[acyl-carrier-protein] synthase I: H9I45_10390; 3-oxoacyl-[acyl-carrier-protein] synthase II: fabF.
7) 3-Ketopimeloyl-[acp] methyl ester => 3-Hydroxypimeloyl-[acp] methyl ester. 3-Ketopimeloyl-[acp] methyl ester + NADPH + H+ <=> 3-Hydroxypimeloyl-[acp] methyl ester + NADP+ (R10120, EC 1.1.1.100). Catalysed by 3-oxoacyl-[acyl-carrier protein] reductase: H9I45_00465, fabG, H9I45_06115, H9I45_07170.
8) 3-Hydroxypimeloyl-[acp] methyl ester => Enoylpimeloyl-[acp] methyl ester. 3-Hydroxypimeloyl-[acp] methyl ester <=> Enoylpimeloyl-[acp] methyl ester + H2O (R10121, EC 4.2.1.59). Catalysed by 3-hydroxyacyl-[acyl-carrier-protein] dehydratase: H9I45_10395.
9) Enoylpimeloyl-[acp] methyl ester => Pimeloyl-[acyl-carrier protein] methyl ester. Enoylpimeloyl-[acp] methyl ester + NADPH + H+ <=> Pimeloyl-[acyl-carrier protein] methyl ester + NADP+ (R10122, EC 1.3.1.10). Catalysed by enoyl-[acyl-carrier protein] reductase I: H9I45_16215.
10) Pimeloyl-[acyl-carrier protein] methyl ester => Pimeloyl-[acyl-carrier protein]. Reaction R09725. No gene is listed for this step.

Reaction sequence 10 (genes listed for only part of it):
1) GTP => Formamidopyrimidine nucleoside triphosphate. GTP + H2O <=> Formamidopyrimidine nucleoside triphosphate (R00428, EC 3.5.4.16). Catalysed by GTP cyclohydrolase IA: folE (H9I45_01135), folE (H9I45_06100).
2) Formamidopyrimidine nucleoside triphosphate => 2,5-Diaminopyrimidine nucleoside triphosphate. Formamidopyrimidine nucleoside triphosphate + H2O <=> 2,5-Diaminopyrimidine nucleoside triphosphate + Formate (R05046, EC 3.5.4.16). Catalysed by GTP cyclohydrolase IA: folE.
3) 2,5-Diaminopyrimidine nucleoside triphosphate <=> 2,5-Diamino-6-(5'-triphosphoryl-3',4'-trihydroxy-2'-oxopentyl)-amino-4-oxopyrimidine (R05048, EC 3.5.4.16). Catalysed by GTP cyclohydrolase IA: folE.
4) 2,5-Diamino-6-(5'-triphosphoryl-3',4'-trihydroxy-2'-oxopentyl)-amino-4-oxopyrimidine => 7,8-Dihydroneopterin 3'-triphosphate. 7,8-Dihydroneopterin 3'-triphosphate + H2O <=> 2,5-Diamino-6-(5'-triphosphoryl-3',4'-trihydroxy-2'-oxopentyl)-amino-4-oxopyrimidine (R04639, EC 3.5.4.16). Catalysed by GTP cyclohydrolase IA: folE.
5) 7,8-Dihydroneopterin 3'-triphosphate => Dihydroneopterin phosphate. Reaction R04638. No gene is listed for this step.
6) Dihydroneopterin phosphate => 7,8-Dihydroneopterin. Reaction R04621. No gene is listed for this step.
- Alternative to steps 5-6: 7,8-Dihydroneopterin 3'-triphosphate => 7,8-Dihydroneopterin. 7,8-Dihydroneopterin 3'-triphosphate + 3 H2O <=> 7,8-Dihydroneopterin + 3 Orthophosphate (R04620, EC 3.1.3.1). Catalysed by alkaline phosphatase: H9I45_15975.
7) 7,8-Dihydroneopterin => 6-(Hydroxymethyl)-7,8-dihydropterin. 7,8-Dihydroneopterin <=> Glycolaldehyde + 6-(Hydroxymethyl)-7,8-dihydropterin (R03504, EC 4.1.2.25). Catalysed by 7,8-dihydroneopterin aldolase/epimerase/oxygenase: folB (H9I45_11680).
8) 6-(Hydroxymethyl)-7,8-dihydropterin => 6-Hydroxymethyl-7,8-dihydropterin diphosphate. Reaction R03503. No gene is listed for this step.
9) From the product of step 7: 6-(Hydroxymethyl)-7,8-dihydropterin => Dihydropteroate. 6-(Hydroxymethyl)-7,8-dihydropterin + 4-Aminobenzoate <=> Dihydropteroate + H2O (R03066, EC 2.5.1.15). Catalysed by dihydropteroate synthase: folP (H9I45_06850).
10) From the product of step 8: 6-Hydroxymethyl-7,8-dihydropterin diphosphate => Dihydropteroate. 6-Hydroxymethyl-7,8-dihydropterin diphosphate + 4-Aminobenzoate <=> Diphosphate + Dihydropteroate (R03067, EC 2.5.1.15). Catalysed by dihydropteroate synthase: folP.
11) Dihydropteroate => Dihydrofolate. ATP + Dihydropteroate + L-Glutamate <=> ADP + Orthophosphate + Dihydrofolate (R02237, EC 6.3.2.12, 6.3.2.17). Catalysed by dihydrofolate synthase / folylpolyglutamate synthase: H9I45_15400.
12) Dihydrofolate <=> Tetrahydrofolate. Tetrahydrofolate + NAD+ <=> Dihydrofolate + NADH + H+ (R00936, EC 1.5.1.3). Catalysed by dihydrofolate reductase: H9I45_13330. Alternatively: Tetrahydrofolate + NADP+ <=> Dihydrofolate + NADPH + H+ (R00939, EC 1.5.1.3). Catalysed by dihydrofolate reductase: H9I45_13330.

Reaction sequence 11 (genes listed for only part of it):
1) L-Glutamyl-tRNA(Glu) => (S)-4-Amino-5-oxopentanoate. Reaction R04109 (hemA), as in step 2 of reaction sequence 1.
2) (S)-4-Amino-5-oxopentanoate => 5-Aminolevulinate. Reaction R02272 (hemL), as in step 3 of reaction sequence 1.
3) 5-Aminolevulinate => Porphobilinogen. Reaction R00036 (hemB), as in step 4 of reaction sequence 1.
4) Porphobilinogen => Hydroxymethylbilane. Reaction R00084 (hemC), as in step 5 of reaction sequence 1.
5) Hydroxymethylbilane => Uroporphyrinogen III. Reaction R03165 (H9I45_11320), as in step 6 of reaction sequence 1.
6) Uroporphyrinogen III => Precorrin 2. 2 S-Adenosyl-L-methionine + Uroporphyrinogen III <=> 2 S-Adenosyl-L-homocysteine + Precorrin 2 (R03194, EC 2.1.1.107). Catalysed by uroporphyrin-III C-methyltransferase: cobA (H9I45_07965).
7) Precorrin 2 => Sirohydrochlorin. Precorrin 2 + NAD+ <=> Sirohydrochlorin + NADH + H+ (R03947, EC 1.3.1.76). Catalysed by precorrin-2 dehydrogenase: H9I45_07960.
8) Sirohydrochlorin => Siroheme. Reaction R02864. No gene is listed for this step.

Reaction sequence 12:
1) L-Glutamine => Carbamoyl phosphate. 2 ATP + L-Glutamine + HCO3- + H2O <=> 2 ADP + Orthophosphate + L-Glutamate + Carbamoyl phosphate (R00575, EC 6.3.5.5). Catalysed by carbamoyl-phosphate synthase large subunit: carB (H9I45_04855); carbamoyl-phosphate synthase small subunit: carA (H9I45_07335).
2) Carbamoyl phosphate => N-Carbamoyl-L-aspartate. Carbamoyl phosphate + L-Aspartate <=> Orthophosphate + N-Carbamoyl-L-aspartate (R01397, EC 2.1.3.2). Catalysed by aspartate carbamoyltransferase catalytic subunit: H9I45_14635.
3) N-Carbamoyl-L-aspartate => (S)-Dihydroorotate. (S)-Dihydroorotate + H2O <=> N-Carbamoyl-L-aspartate (R01993, EC 3.5.2.3). Catalysed by dihydroorotase: pyrC (H9I45_04180), H9I45_11300.
4) (S)-Dihydroorotate => Orotate. (S)-Dihydroorotate + Quinone <=> Orotate + Hydroquinone (R01868, EC 1.3.5.2). Catalysed by dihydroorotate dehydrogenase: H9I45_01815.
5) Orotate + 5-Phospho-alpha-D-ribose 1-diphosphate => Orotidine 5'-phosphate. Orotidine 5'-phosphate + Diphosphate <=> Orotate + 5-Phospho-alpha-D-ribose 1-diphosphate (R01870, EC 2.4.2.10). Catalysed by orotate phosphoribosyltransferase: H9I45_06975.
6) Orotidine 5'-phosphate => UMP. Orotidine 5'-phosphate <=> UMP + CO2 (R00965, EC 4.1.1.23). Catalysed by orotidine-5'-phosphate decarboxylase: pyrF (H9I45_06700).

Reaction sequence 13 (genes listed for only part of it):
1) Chorismate <=> Isochorismate. Reaction R01717. No gene is listed for this step.
2) Isochorismate => 2-Succinyl-5-enolpyruvyl-6-hydroxy-3-cyclohexene-1-carboxylate. Isochorismate + 2-Oxoglutarate <=> 2-Succinyl-5-enolpyruvyl-6-hydroxy-3-cyclohexene-1-carboxylate + CO2 (R08165, EC 2.2.1.9). Catalysed by 2-succinyl-5-enolpyruvyl-6-hydroxy-3-cyclohexene-1-carboxylate synthase: menD (H9I45_04645).
3) 2-Succinyl-5-enolpyruvyl-6-hydroxy-3-cyclohexene-1-carboxylate => (1R,6R)-6-Hydroxy-2-succinylcyclohexa-2,4-diene-1-carboxylate. Reaction R08166. No gene is listed for this step.
4) (1R,6R)-6-Hydroxy-2-succinylcyclohexa-2,4-diene-1-carboxylate => 2-Succinylbenzoate. Reaction R04031. No gene is listed for this step.
5) 2-Succinylbenzoate => 2-Succinylbenzoyl-CoA. ATP + 2-Succinylbenzoate + CoA <=> AMP + Diphosphate + 2-Succinylbenzoyl-CoA (R04030, EC 6.2.1.26). Catalysed by o-succinylbenzoate---CoA ligase: H9I45_15685.
6) 2-Succinylbenzoyl-CoA => 1,4-Dihydroxy-2-naphthoyl-CoA. Reaction R07263. No gene is listed for this step.
7) 1,4-Dihydroxy-2-naphthoyl-CoA => 1,4-Dihydroxy-2-naphthoate. 1,4-Dihydroxy-2-naphthoyl-CoA + H2O <=> 1,4-Dihydroxy-2-naphthoate + CoA (R07262, EC 3.1.2.28). Catalysed by 1,4-dihydroxy-2-naphthoyl-CoA hydrolase: H9I45_03980.
8) 1,4-Dihydroxy-2-naphthoate + all-trans-Polyprenyl diphosphate => Demethylmenaquinol. all-trans-Polyprenyl diphosphate + 1,4-Dihydroxy-2-naphthoate <=> Demethylmenaquinol + Diphosphate + CO2 (R10757, EC 2.5.1.74). Catalysed by 1,4-dihydroxy-2-naphthoate polyprenyltransferase: menA (H9I45_15665).
9) Demethylmenaquinol => Menaquinol. Demethylmenaquinol + S-Adenosyl-L-methionine <=> Menaquinol + S-Adenosyl-L-homocysteine (R09736, EC 2.1.1.163). Catalysed by demethylmenaquinone methyltransferase / 2-methoxy-6-polyprenyl-1,4-benzoquinol methylase: ubiE (H9I45_09135).

Reaction sequence 14 (genes listed for only part of it):
1) L-Valine <=> 3-Methyl-2-oxobutanoic acid. L-Valine + 2-Oxoglutarate <=> 3-Methyl-2-oxobutanoic acid + L-Glutamate (R01214, EC 2.6.1.42). Catalysed by branched-chain amino acid aminotransferase: H9I45_04985, H9I45_13375.
2) 3-Methyl-2-oxobutanoic acid => 2-Dehydropantoate. 5,10-Methylenetetrahydrofolate + 3-Methyl-2-oxobutanoic acid + H2O <=> Tetrahydrofolate + 2-Dehydropantoate (R01226, EC 2.1.2.11). Catalysed by 3-methyl-2-oxobutanoate hydroxymethyltransferase: panB (H9I45_10720).
3) 2-Dehydropantoate => (R)-Pantoate. Reaction R02472. No gene is listed for this step.
4) New starting compound: L-Aspartate => beta-Alanine. L-Aspartate <=> beta-Alanine + CO2 (R00489, EC 4.1.1.11). Catalysed by aspartate 1-decarboxylase: H9I45_11335.
5) (R)-Pantoate + beta-Alanine => Pantothenate. ATP + (R)-Pantoate + beta-Alanine <=> AMP + Diphosphate + Pantothenate (R02473, EC 6.3.2.1). Catalysed by pantoate--beta-alanine ligase: H9I45_11340.

Reaction sequence 15 (genes listed for only part of it):
1) GTP => (8S)-3',8-Cyclo-7,8-dihydroguanosine 5'-triphosphate. GTP + S-Adenosyl-L-methionine + Reduced acceptor <=> (8S)-3',8-Cyclo-7,8-dihydroguanosine 5'-triphosphate + 5'-Deoxyadenosine + L-Methionine + Acceptor (R09394, EC 4.1.99.22). Catalysed by GTP 3',8-cyclase: moaA (H9I45_12425).
2) (8S)-3',8-Cyclo-7,8-dihydroguanosine 5'-triphosphate => Precursor Z. (8S)-3',8-Cyclo-7,8-dihydroguanosine 5'-triphosphate + H2O <=> Precursor Z + Diphosphate (R11372, EC 4.6.1.17). Catalysed by cyclic pyranopterin monophosphate synthase: moaC (H9I45_12440).
3) Precursor Z => Molybdopterin. Precursor Z + 2 Thiocarboxy-[sulfur-carrier protein] <=> Molybdopterin + 2 Sulfur-carrier protein (R09395, EC 2.8.1.12). Catalysed by molybdopterin synthase catalytic subunit: H9I45_11570.
4) Molybdopterin => Adenylated molybdopterin. Reaction R09726. No gene is listed for this step.
5) Adenylated molybdopterin => Molybdoenzyme molybdenum cofactor. Adenylated molybdopterin + Molybdate <=> Molybdoenzyme molybdenum cofactor + AMP + H2O (R09735, EC 2.10.1.1). Catalysed by molybdopterin molybdotransferase: H9I45_12435.

Further reactions:
- 4-Amino-5-hydroxymethyl-2-methylpyrimidine diphosphate + 2-(2-Carboxy-4-methylthiazol-5-yl)ethyl phosphate => Thiamin monophosphate. 4-Amino-5-hydroxymethyl-2-methylpyrimidine diphosphate + 2-(2-Carboxy-4-methylthiazol-5-yl)ethyl phosphate <=> Thiamin monophosphate + Diphosphate + CO2 (R10712, EC 2.5.1.3). Catalysed by thiamine-phosphate pyrophosphorylase: H9I45_02635.
- Thiamin monophosphate => Thiamin diphosphate. ATP + Thiamin monophosphate <=> ADP + Thiamin diphosphate (R00617, EC 2.7.4.16). Catalysed by thiamine-monophosphate kinase: thiL (H9I45_10885).
- 2-Methoxy-6-all-trans-polyprenyl-1,4-benzoquinol => 5-Methoxy-2-methyl-3-(all-trans-polyprenyl)benzene-1,4-diol. S-Adenosyl-L-methionine + 2-Methoxy-6-all-trans-polyprenyl-1,4-benzoquinol <=> S-Adenosyl-L-homocysteine + 5-Methoxy-2-methyl-3-(all-trans-polyprenyl)benzene-1,4-diol (R09737, EC 2.1.1.201). Catalysed by demethylmenaquinone methyltransferase / 2-methoxy-6-polyprenyl-1,4-benzoquinol methylase: ubiE.
- Cob(II)yrinate a,c diamide => Adenosyl cobyrinate a,c diamide. 2 ATP + 2 Cob(II)yrinate a,c diamide + [Reduced NADPH---hemoprotein reductase] <=> 2 Triphosphate + 2 Adenosyl cobyrinate a,c diamide + [Oxidized NADPH---hemoprotein reductase] (R12184, EC 2.5.1.17). Catalysed by cob(I)alamin adenosyltransferase: H9I45_01150.
- Coproporphyrin III => Fe-coproporphyrin III. Fe-coproporphyrin III + 2 H+ <=> Coproporphyrin III + Fe2+ (R11329, EC 4.99.1.9). Catalysed by protoporphyrin/coproporphyrin ferrochelatase: hemH.
- Glycine => Iminoglycine. Glycine + Oxygen <=> Iminoglycine + Hydrogen peroxide (R07463, EC 1.4.3.19). Catalysed by glycine oxidase: H9I45_08075.
- D-Fructose 6-phosphate => D-Mannose 6-phosphate. D-Mannose 6-phosphate <=> D-Fructose 6-phosphate (R00772, EC 5.3.1.8). Catalysed by mannose-6-phosphate isomerase: H9I45_13500.
- UDP-glucose => UDP-glucuronate. UDP-glucose + H2O + 2 NAD+ <=> UDP-glucuronate + 2 NADH + 2 H+ (R00286, EC 1.1.1.22). Catalysed by UDPglucose 6-dehydrogenase: H9I45_06520.
- L-Gulono-1,4-lactone => Ascorbate. L-Gulono-1,4-lactone + Oxygen <=> Ascorbate + Hydrogen peroxide (R10053, EC 1.1.3.8). Catalysed by L-gulonolactone oxidase: H9I45_13120.
- 2-Oxo-3-hydroxy-4-phosphobutanoate <=> O-Phospho-4-hydroxy-L-threonine. O-Phospho-4-hydroxy-L-threonine + 2-Oxoglutarate <=> 2-Oxo-3-hydroxy-4-phosphobutanoate + L-Glutamate (R05085, EC 2.6.1.52). Catalysed by phosphoserine aminotransferase: serC (H9I45_02060).
- 3-Amino-2-oxopropyl phosphate => Pyridoxine phosphate. 3-Amino-2-oxopropyl phosphate + 1-Deoxy-D-xylulose 5-phosphate <=> Pyridoxine phosphate + Orthophosphate + 2 H2O (R05838, EC 2.6.99.2). Catalysed by pyridoxine 5-phosphate synthase: H9I45_14395.
- Pyridoxine phosphate => Pyridoxal phosphate. Pyridoxine phosphate + Oxygen <=> Hydrogen peroxide + Pyridoxal phosphate (R00278, EC 1.4.3.5). Catalysed by pyridoxamine 5'-phosphate oxidase: pdxH (H9I45_05605).
- Thiamin monophosphate => Thiamine. Thiamin monophosphate + H2O <=> Thiamine + Orthophosphate (R02135, EC 3.1.3.1). Catalysed by alkaline phosphatase: H9I45_15975.
- Thiamine => Thiamin diphosphate. ATP + Thiamine <=> AMP + Thiamin diphosphate (R00619, EC 2.7.6.2). Catalysed by thiamine pyrophosphokinase: H9I45_14410.
- Chorismate => 4-Amino-4-deoxychorismate. Chorismate + L-Glutamine <=> 4-Amino-4-deoxychorismate + L-Glutamate (R01716, EC 2.6.1.85). Catalysed by para-aminobenzoate synthetase component I: H9I45_12900.
- Phylloquinone => Phylloquinol. Phylloquinone + NADH + H+ <=> Phylloquinol + NAD+ (R03816, EC 1.6.5.2). Catalysed by NAD(P)H dehydrogenase (quinone): H9I45_13615.
- Heme => Heme O. Heme + H2O + trans,trans-Farnesyl diphosphate <=> Heme O + Diphosphate (R07411, EC 2.5.1.141). Catalysed by heme o synthase: cyoE (H9I45_11425).
- Heme O => Heme A. Heme O + H2O + 2 Acceptor <=> Heme A + 2 Reduced acceptor (R07412, EC 1.17.99.9). Catalysed by heme a synthase: H9I45_11575.
- GTP => 7,8-Dihydroneopterin 3'-triphosphate. GTP + H2O <=> 7,8-Dihydroneopterin 3'-triphosphate + Formate (R00424, EC 3.5.4.16). Catalysed by GTP cyclohydrolase IA: folE.
- 7,8-Dihydroneopterin 3'-triphosphate => 6-Pyruvoyltetrahydropterin. 7,8-Dihydroneopterin 3'-triphosphate <=> 6-Pyruvoyltetrahydropterin + Triphosphate (R04286, EC 4.2.3.12). Catalysed by 6-pyruvoyltetrahydropterin/6-carboxytetrahydropterin synthase: H9I45_04135, H9I45_11970.
- 4-Methyl-5-(2-phosphooxyethyl)thiazole + 4-Amino-5-hydroxymethyl-2-methylpyrimidine diphosphate => Thiamin monophosphate. 4-Amino-5-hydroxymethyl-2-methylpyrimidine diphosphate + 4-Methyl-5-(2-phosphooxyethyl)thiazole <=> Diphosphate + Thiamin monophosphate (R03223, EC 2.5.1.3). Catalysed by thiamine-phosphate pyrophosphorylase: H9I45_02635.
- Menaquinone => Menaquinol. Menaquinone + H+ + NADH <=> Menaquinol + NAD+ (R02964, EC 1.6.5.2). Catalysed by NAD(P)H dehydrogenase (quinone): H9I45_13615.
- NAD+ => NADP+. ATP + NAD+ <=> ADP + NADP+ (R00104, EC 2.7.1.23). Catalysed by NAD+ kinase: H9I45_14385.
- Dihydrofolate <=> Folate. Dihydrofolate + NAD+ <=> Folate + NADH + H+ (R02235, EC 1.5.1.3). Catalysed by dihydrofolate reductase: H9I45_13330.
- Folate => Tetrahydrofolate. Tetrahydrofolate + 2 NAD+ <=> Folate + 2 NADH + 2 H+ (R00937, EC 1.5.1.3). Catalysed by dihydrofolate reductase: H9I45_13330.
- Tetrahydrofolate <=> THF-L-glutamate. ATP + Tetrahydrofolate + L-Glutamate <=> ADP + Orthophosphate + THF-L-glutamate (R00942, EC 6.3.2.17). Catalysed by dihydrofolate synthase / folylpolyglutamate synthase: H9I45_15400.
- Folate => Tetrahydrofolate. Tetrahydrofolate + 2 NADP+ <=> Folate + 2 NADPH + 2 H+ (R00940, EC 1.5.1.3). Catalysed by dihydrofolate reductase: H9I45_13330.
- Dihydrofolate <=> Folate. Dihydrofolate + NADP+ <=> Folate + NADPH + H+ (R02236, EC 1.5.1.3). Catalysed by dihydrofolate reductase: H9I45_13330.
- Enzyme N6-(dihydrolipoyl)lysine <=> Enzyme N6-(lipoyl)lysine. Enzyme N6-(dihydrolipoyl)lysine + NAD+ <=> Enzyme N6-(lipoyl)lysine + NADH + H+ (R07618, EC 1.8.1.4). Catalysed by dihydrolipoyl dehydrogenase: lpdA (H9I45_04475), lpdA (H9I45_12910).
- L-Methionine => S-Adenosyl-L-methionine. Orthophosphate + Diphosphate + S-Adenosyl-L-methionine <=> ATP + L-Methionine + H2O (R00177, EC 2.5.1.6). Catalysed by S-adenosylmethionine synthetase: H9I45_08015.
- Cob(I)alamin => Cobamide coenzyme. ATP + Cob(I)alamin <=> Triphosphate + Cobamide coenzyme (R01492, EC 2.5.1.17). Catalysed by cob(I)alamin adenosyltransferase: H9I45_01150.
- 3-(4-Hydroxyphenyl)pyruvate => Homogentisate. 3-(4-Hydroxyphenyl)pyruvate + Oxygen <=> Homogentisate + CO2 (R02521, EC 1.13.11.27). Catalysed by 4-hydroxyphenylpyruvate dioxygenase: hppD (H9I45_12070).
- L-Cysteine => [Enzyme]-S-sulfanylcysteine. [Enzyme]-cysteine + L-Cysteine <=> [Enzyme]-S-sulfanylcysteine + L-Alanine (R07460, EC 2.8.1.7). Catalysed by cysteine desulfurase: H9I45_04885.
- 7,8-Dihydrobiopterin => Tetrahydrobiopterin. Tetrahydrobiopterin + NADP+ <=> 7,8-Dihydrobiopterin + NADPH + H+ (R11765, EC 1.5.1.3). Catalysed by dihydrofolate reductase: H9I45_13330.
- THF-polyglutamate <=> THF-polyglutamate. ATP + THF-polyglutamate(n) + L-Glutamate <=> ADP + Orthophosphate + THF-polyglutamate(n+1) (R04241, EC 6.3.2.17). Catalysed by dihydrofolate synthase / folylpolyglutamate synthase: H9I45_15400.

This pathway is Biosynthesis of cofactors - Polaribacter haliotis.
KEGG pathway phal01240
Class: Pathway map

Modules complete in this genome:
- Adenine ribonucleotide biosynthesis, IMP => ADP,ATP (M00049)
- Pyrimidine ribonucleotide biosynthesis, UMP => UDP/UTP,CDP/CTP (M00052)
- C1-unit interconversion, prokaryotes (M00140)
- Coenzyme A biosynthesis, pantothenate => CoA (M00120)
- Heme biosynthesis, plants and bacteria, glutamate => heme (M00121)
- Lipoic acid biosynthesis, plants and bacteria, octanoyl-ACP => dihydrolipoyl-E2/H (M00881)
- NAD biosynthesis, tryptophan => quinolinate => NAD (M00912)
